Glycine and Serine Metabolism in an organism or community that the file does not name
Subsystem of GintestinalisAssemblageBGS_B (maureencarey/paradigm), a genome-scale metabolic model of an organism or community that the file does not name. It holds 9 reactions and 6 genes.
The model file names no subsystems; reactions are grouped by the subsystem or pathway that their identifiers have in BiGG, VMH, KEGG or MetaCyc, so a group may be only a fragment of its pathway.

1. D-serine dehydrogenase (DSERDHr)
   NADP+ + D-Serine -> 2-Aminomalonate semialdehyde + H+ + NADPH  (cytoplasm)
   Genes: GSB_152941-t26_1-p1

2. Sarcosine oxidase (SARCOX), EC 1.5.3.1
   H2O + O2 + Sarcosine -> Formaldehyde + Glycine + Hydrogen peroxide  (cytoplasm)
   Genes: GSB_16125-t26_1-p1

3. Glycine C-acetyltransferase (GLYAT), EC 2.3.1.29, 2.3.1.37
   Acetyl-CoA + Glycine -> L-2-Amino-3-oxobutanoate + CoA  (cytoplasm)
   Genes: GSB_14374-t26_1-p1

4. Glycine hydroxymethyltransferase, reversible (GHMT2r), EC 2.1.2.1
   L-Serine + 5,6,7,8-Tetrahydrofolate <-> Glycine + H2O + 5,10-Methylenetetrahydrofolate  (cytoplasm)

5. Phosphoglycerate dehydrogenase (PGCD), EC 1.1.1.95
   3-Phospho-D-glycerate + NAD+ -> 3-Phosphohydroxypyruvate + H+ + NADH  (cytoplasm)

6. Phosphoserine transaminase (PSERT), EC 2.6.1.52
   3-Phosphohydroxypyruvate + L-Glutamate -> 2-Oxoglutarate + O-Phospho-L-serine  (cytoplasm)

7. Phosphoserine phosphatase (L-serine) (PSP_L), EC 3.1.3.3
   H2O + O-Phospho-L-serine -> Phosphate + L-Serine  (cytoplasm)

8. L-serine deaminase (SERD_L), EC 4.3.1.15, 4.3.1.19, 4.3.1.17
   L-Serine -> Ammonium + Pyruvate  (cytoplasm)
   Genes: (GSB_15090-t26_1-p1 and GSB_15090-t26_1-p1) or GSB_12108-t26_1-p1 or GSB_15090-t26_1-p1 or GSB_24662-t26_1-p1

9. L-serine dehydrogenase (LSERDHr), EC 1.1.1.276
   NADP+ + L-Serine -> 2-Aminomalonate semialdehyde + H+ + NADPH  (cytoplasm)
   Genes: GSB_152941-t26_1-p1

Genes: GSB_152941-t26_1-p1, GSB_15090-t26_1-p1, GSB_12108-t26_1-p1, GSB_24662-t26_1-p1, GSB_14374-t26_1-p1, GSB_16125-t26_1-p1